One subsystem of blankName (saracardoso/Metabolic_Models), a genome-scale metabolic model of Homo sapiens: 29 reactions and 29 genes.

- ribose-5-phosphate ⇌ ribulose-5-phosphate in the endoplasmic reticulum. MAR04351 (EC 5.3.1.6), encoded by RPIA. PMID 14690456, 14988808, 15234337, 2843500.
- ribose-1-phosphate ⇌ ribose-5-phosphate in the cytosol. MAR04354 (EC 5.4.2.2, 5.4.2.7), encoded by PGM1 or PGM2. PMID 14953458, 3023765, 5769188, 8050998.
- ATP + ribose-5-phosphate → AMP + H+ + PRPP in the cytosol. MAR04052 (EC 2.7.6.1), encoded by PRPS2 or PRPS1 or PRPS1L1. PMID 11101685, 7572345.
- ADP + H+ + ribose-5-phosphate ⇌ ATP + ribose in the cytosol. MAR04350 (EC 2.7.1.15), encoded by BABAM2 or RBKS. PMID 13295274, 17618002.
- H+ + NADH + ribose ⇌ NAD+ + ribitol in the cytosol. MAR04841 (EC 1.2.1.5), encoded by ALDH3B1 or ALDH3A1 or ALDH3B2 or ALDH1A3. PMID 15234337.
- ribose-5-phosphate ⇌ ribulose-5-phosphate in the cytosol. MAR04352 (EC 5.3.1.6), encoded by RPIA. PMID 14690456, 14988808, 15234337, 2843500.
- 2 ribulose-5-phosphate ⇌ 2 D-xylulose-5-phosphate in the cytosol. Ribulose 5-Phosphate 3-Epimerase (EC 5.1.3.1), encoded by RPE. PMID 4382012, 13575411.
- D-xylulose-5-phosphate + erythrose-4-phosphate ⇌ fructose-6-phosphate + GAP in the cytosol. MAR04404 (EC 2.2.1.1), encoded by TKTL1 or TKTL2 or TKT. PMID 234468, 2495942, 2843500, 3089282, 5141430, 7115375, 7154948, 9924800.
- GAP + sedoheptulose-7-phosphate ⇌ erythrose-4-phosphate + fructose-6-phosphate in the cytosol. MAR04565 (EC 2.2.1.2), encoded by TALDO1. PMID 8549825.
- 2-deoxy-D-ribose-5-phosphate ⇌ acetaldehyde + GAP in the cytosol. MAR04398 (EC 4.1.2.4), encoded by DERA. PMID 4989681, 9226884.
- D-xylulose-5-phosphate + ribose-5-phosphate ⇌ GAP + sedoheptulose-7-phosphate in the cytosol. MAR04501 (EC 2.2.1.1), encoded by TKTL1 or TKTL2 or TKT. PMID 13385248, 2495942.
- ADP + H+ + sedoheptulose-1,7-bisphosphate ⇌ ATP + sedoheptulose-7-phosphate in the cytosol. MAR04567 (EC 2.7.1.11), encoded by PFKP or PFKL or PFKM. PMID 4084320, 4272358.
- H+ + sedoheptulose-1,7-bisphosphate + UDP ⇌ sedoheptulose-7-phosphate + UTP in the cytosol. MAR04568 (EC 2.7.1.11), encoded by PFKP or PFKL or PFKM. PMID 11945275.
- D-xylulose-5-phosphate → ribulose-5-phosphate in the cytosol. MAR04477 (EC 5.1.3.1), encoded by RPE or RPEL1. PMID 15234337, 234468, 2843500. Closed in the default model.
- 2-deoxy-D-ribose-1-phosphate ⇌ 2-deoxy-D-ribose-5-phosphate in the cytosol. MAR04710 (EC 5.4.2.7), encoded by PGM2 or ST20. PMID 3023765.
- ATP + deoxyribose → 2-deoxy-D-ribose-5-phosphate + ADP + H+ in the cytosol. MAR08074 (EC 2.7.1.15), encoded by BABAM2 or RBKS.
- NAD+ + D-Arabitol ⇌ H+ + L-xylulose + NADH in the cytosol. L-Arabinitol 4-Dehydrogenase (EC 3.1.1.4), no gene assigned. PMID 16435225.
- H2O + Glycyl-Phenylalanine → glycine + phenylalanine in the cytosol. Hydrolysis of Glycylphenylalanine, no gene assigned. Closed in the default model.
- glucose-6-phosphate + NADP+ → glucono-1,5-lactone-6-phosphate + H+ + NADPH in the endoplasmic reticulum. MAR04304 (EC 1.1.1.49), encoded by G6PD. PMID 15774558, 16756494, 2753047, 4169027.
- glucono-1,5-lactone-6-phosphate + H2O → 6-phospho-D-gluconate + H+ in the endoplasmic reticulum. MAR04623 (EC 3.1.1.31), encoded by H6PD or PGLS. PMID 3858849, 3932573, 6852020, 971315.
- 6-phospho-D-gluconate + NADP+ → CO2 + NADPH + ribulose-5-phosphate in the endoplasmic reticulum. MAR04473 (EC 1.1.1.44), encoded by PGD. PMID 12398160, 1504088, 15558954, 16756494, 2753047, 3943305, 6212636, 7194116, 7225115, 7623792.
- glucono-1,5-lactone-6-phosphate + H+ + NADH ⇌ glucose-6-phosphate + NAD+ in the endoplasmic reticulum. MAR08653 (EC 3.1.1.31), encoded by H6PD or PGLS.
- glucono-1,5-lactone-6-phosphate + H+ + NADPH → glucose-6-phosphate + NADP+ in the cytosol. MAR04306 (EC 1.1.1.49), encoded by G6PD. PMID 15774558, 16756494, 2753047, 4169027. Closed in the default model.
- 3 glucose-6-phosphate + 3 NADP+ → 3 glucono-1,5-lactone-6-phosphate + 3 H+ + 3 NADPH in the cytosol. Glucose 6-Phosphate Dehydrogenase, encoded by G6PD. PMID 4382012, 13575411.
- glucono-1,5-lactone-6-phosphate + H2O → 6-phospho-D-gluconate + H+ in the cytosol. MAR04625 (EC 3.1.1.31), encoded by H6PD or PGLS. PMID 3858849, 3932573, 6852020, 971315.
- 6-phospho-D-gluconate + NADP+ → CO2 + NADPH + ribulose-5-phosphate in the cytosol. MAR04474 (EC 1.1.1.44), encoded by PGD. PMID 12398160, 1504088, 15558954, 16756494, 2753047, 3943305, 6212636, 7194116, 7225115, 7623792.
- 6-phospho-D-gluconate + ADP + H+ ⇌ ATP + D-gluconic acid in the cytosol. MAR04476 (EC 2.3.1.57), encoded by SAT1 or SAT2. PMID 10978316.
- 3 6-phospho-D-gluconate + 3 NADP+ → 3 CO2 + 3 NADPH + 3 ribulose-5-phosphate in the cytosol. Phosphogluconate Dehydrogenase (EC 1.1.1.44), encoded by PGD. PMID 4382012, 13575411.
- 3 glucono-1,5-lactone-6-phosphate + 3 H2O → 3 6-phospho-D-gluconate + 3 H+ in the cytosol. 6-Phosphogluconolactonase (EC 3.1.1.31), encoded by PGLS. PMID 4382012, 13575411.

Genes: PRPS2, PRPS1, PRPS1L1, G6PD, BABAM2, RBKS, RPIA, PGM1, PGM2, DERA, TKTL1, TKTL2, TKT, PGD, SAT1, SAT2, RPE, RPEL1, TALDO1, PFKP, PFKL, PFKM, H6PD, PGLS, ST20, ALDH3B1, ALDH3A1, ALDH3B2, ALDH1A3

Subsystem: Pentose phosphate pathway